Tetrahydrobiopterin metabolism in Pseudomonas sp HPB0071
Subsystem of AGORA2 Pseudomonas sp HPB0071, a genome-scale metabolic model of Pseudomonas sp HPB0071, version 2.01. It holds 4 reactions and 4 genes.
Reactions are grouped by the subsystem they have in other AGORA2 strains.

- GTP + H2O → 7,8-dihydroneopterin 3-triphosphate(4-) + Formate + H+ in the cytoplasm. GTP Cyclohydrolase I (EC 3.5.4.16), encoded by HMPREF1487_RS19435. Rhea 17476; KEGG R00424; MetaNetX MNXR100453.
- 4a-hydroxytetrahydrobiopterin → 6,7-dihydrobiopterin + H2O in the cytoplasm. Tetrahydrobiopterin-4A-Carbinolamine Dehydratase, encoded by HMPREF1487_RS18835. MetaNetX MNXR104802.
- 6,7-dihydrobiopterin + H+ + NADH → NAD+ + 5,6,7,8-tetrahydrobiopterin in the cytoplasm. 6, 7-Dihydropteridine Reductase (EC 1.5.1.34), encoded by HMPREF1487_RS09765 or HMPREF1487_RS20550. MetaNetX MNXR97436.
- 6,7-dihydrobiopterin + H+ + NADPH → NADP+ + 5,6,7,8-tetrahydrobiopterin in the cytoplasm. NADPH:6, 7-Dihydropteridine Oxidoreductase Ec:1.5.1.34, encoded by HMPREF1487_RS09765 or HMPREF1487_RS20550. MetaNetX MNXR105334.

Genes: HMPREF1487_RS09765, HMPREF1487_RS20550, HMPREF1487_RS19435, HMPREF1487_RS18835